Cholesterol biosynthesis 2 in Homo sapiens
Subsystem of ecModel_batch (SysBioChalmers/EnzymeConstrained_humanModels), a genome-scale metabolic model of Homo sapiens. It holds 4 reactions and 3 genes.

1. (No1)
   5alpha-cholesta-7,24-dien-3beta-ol [cytosol] + H+ [cytosol] + NADPH [cytosol] + 0.0016244 prot_Q15392 [extracellular] -> lathosterol [cytosol] + NADP+ [cytosol]
   Genes: DHCR24

2. (No1)
   H+ [cytosol] + lathosterol [cytosol] + NADH [cytosol] + O2 [cytosol] + 0.00079365 prot_O75845 [extracellular] -> 2 H2O [cytosol] + NAD+ [cytosol] + provitamin D3 [cytosol]
   Genes: SC5D

3. (No1)
   H+ [cytosol] + NADPH [cytosol] + provitamin D3 [cytosol] + 0.50547 prot_Q9UBM7 [extracellular] -> cholesterol [cytosol] + NADP+ [cytosol]
   Genes: DHCR7

4. (No1)
   H+ [cytosol] + lathosterol [cytosol] + NADPH [cytosol] + O2 [cytosol] + 0.00079365 prot_O75845 [extracellular] -> 2 H2O [cytosol] + NADP+ [cytosol] + provitamin D3 [cytosol]
   Genes: SC5D